A KEGG organism pathway
Organism: Paenibacillus sp. RUD330 (Prokaryotes > Bacteria > Bacilli > Paenibacillus)
Derived from the reference map by orthology, which does not show that the pathway is active here.
Only part of this genome's gene assignments is listed here.

[Genes]
  polA (CIC07_00515): DNA polymerase I [K02335; EC 2.7.7.7]
  uvrB (CIC07_19695): excinuclease ABC subunit B [K03702]

The pathway described above: Nucleotide excision repair - Paenibacillus sp. RUD330
KEGG pathway prud03420
Class: Genetic Information Processing > Replication and repair
